# Metabolic pathways - Staphylococcus epidermidis PM221 (part 1 of 6)
KEGG pathway sepp01100
Organism: Staphylococcus epidermidis PM221 (Prokaryotes > Bacteria > Bacilli > Staphylococcus)
Projected from a reference pathway through KEGG orthologs, so not all of it need apply to this organism.
Class: Pathway map

[Fatty acid biosynthesis, elongation (module M00083, complete in this genome)]
1. Acetyl-[acyl-carrier protein] + Malonyl-[acyl-carrier protein] <=> Acetoacetyl-[acp]. Acetyl-[acyl-carrier protein] + Malonyl-[acyl-carrier protein] <=> Acetoacetyl-[acp] + CO2 + Acyl-carrier protein (R04355, EC 2.3.1.179). Catalysed by 3-oxoacyl-[acyl-carrier-protein] synthase II: SEB_00658.
2. Acetoacetyl-[acp] <=> (3R)-3-Hydroxybutanoyl-[acyl-carrier protein]. (3R)-3-Hydroxybutanoyl-[acyl-carrier protein] + NADP+ <=> Acetoacetyl-[acp] + NADPH + H+ (R04533, EC 1.1.1.100). Catalysed by 3-oxoacyl-[acyl-carrier protein] reductase: SEB_00247, SEB_00886, SEB_00936.
3. (3R)-3-Hydroxybutanoyl-[acyl-carrier protein] <=> But-2-enoyl-[acyl-carrier protein]. (3R)-3-Hydroxybutanoyl-[acyl-carrier protein] <=> But-2-enoyl-[acyl-carrier protein] + H2O (R04428, EC 4.2.1.59). Catalysed by 3-hydroxyacyl-[acyl-carrier-protein] dehydratase: SEB_01708.
4. But-2-enoyl-[acyl-carrier protein] <=> Butyryl-[acp]. Butyryl-[acp] + NAD+ <=> But-2-enoyl-[acyl-carrier protein] + NADH + H+ (R04429, EC 1.3.1.9). Catalysed by enoyl-[acyl-carrier protein] reductase I: SEB_00691. Alternatively: Butyryl-[acp] + NADP+ <=> But-2-enoyl-[acyl-carrier protein] + NADPH + H+ (R04430, EC 1.3.1.10). Catalysed by enoyl-[acyl-carrier protein] reductase I: SEB_00691.
5. Butyryl-[acp] + Malonyl-[acyl-carrier protein] <=> 3-Oxohexanoyl-[acp]. Butyryl-[acp] + Malonyl-[acyl-carrier protein] <=> 3-Oxohexanoyl-[acp] + CO2 + Acyl-carrier protein (R04952, EC 2.3.1.179). Catalysed by 3-oxoacyl-[acyl-carrier-protein] synthase II: SEB_00658.
6. 3-Oxohexanoyl-[acp] <=> (3R)-3-Hydroxyhexanoyl-[acyl-carrier protein]. (3R)-3-Hydroxyhexanoyl-[acyl-carrier protein] + NADP+ <=> 3-Oxohexanoyl-[acp] + NADPH + H+ (R04953, EC 1.1.1.100). Catalysed by 3-oxoacyl-[acyl-carrier protein] reductase: SEB_00247, SEB_00886, SEB_00936.
7. (3R)-3-Hydroxyhexanoyl-[acyl-carrier protein] <=> trans-Hex-2-enoyl-[acp]. (3R)-3-Hydroxyhexanoyl-[acyl-carrier protein] <=> trans-Hex-2-enoyl-[acp] + H2O (R04954, EC 4.2.1.59). Catalysed by 3-hydroxyacyl-[acyl-carrier-protein] dehydratase: SEB_01708.
8. trans-Hex-2-enoyl-[acp] <=> Hexanoyl-[acp]. Hexanoyl-[acp] + NAD+ <=> trans-Hex-2-enoyl-[acp] + NADH + H+ (R04955, EC 1.3.1.9). Catalysed by enoyl-[acyl-carrier protein] reductase I: SEB_00691. Alternatively: Hexanoyl-[acp] + NADP+ <=> trans-Hex-2-enoyl-[acp] + NADPH + H+ (R04956, EC 1.3.1.10). Catalysed by enoyl-[acyl-carrier protein] reductase I: SEB_00691.
9. Hexanoyl-[acp] + Malonyl-[acyl-carrier protein] <=> 3-Oxooctanoyl-[acp]. Hexanoyl-[acp] + Malonyl-[acyl-carrier protein] <=> 3-Oxooctanoyl-[acp] + CO2 + Acyl-carrier protein (R04957, EC 2.3.1.179). Catalysed by 3-oxoacyl-[acyl-carrier-protein] synthase II: SEB_00658.
10. 3-Oxooctanoyl-[acp] <=> (3R)-3-Hydroxyoctanoyl-[acyl-carrier protein]. (3R)-3-Hydroxyoctanoyl-[acyl-carrier protein] + NADP+ <=> 3-Oxooctanoyl-[acp] + NADPH + H+ (R04536, EC 1.1.1.100). Catalysed by 3-oxoacyl-[acyl-carrier protein] reductase: SEB_00247, SEB_00886, SEB_00936.
11. (3R)-3-Hydroxyoctanoyl-[acyl-carrier protein] <=> trans-Oct-2-enoyl-[acp]. (3R)-3-Hydroxyoctanoyl-[acyl-carrier protein] <=> trans-Oct-2-enoyl-[acp] + H2O (R04537, EC 4.2.1.59). Catalysed by 3-hydroxyacyl-[acyl-carrier-protein] dehydratase: SEB_01708.
12. trans-Oct-2-enoyl-[acp] <=> Octanoyl-[acp]. Octanoyl-[acp] + NAD+ <=> trans-Oct-2-enoyl-[acp] + NADH + H+ (R04958, EC 1.3.1.9). Catalysed by enoyl-[acyl-carrier protein] reductase I: SEB_00691. Alternatively: Octanoyl-[acp] + NADP+ <=> trans-Oct-2-enoyl-[acp] + NADPH + H+ (R04959, EC 1.3.1.10). Catalysed by enoyl-[acyl-carrier protein] reductase I: SEB_00691.
13. Octanoyl-[acp] + Malonyl-[acyl-carrier protein] <=> 3-Oxodecanoyl-[acp]. Octanoyl-[acp] + Malonyl-[acyl-carrier protein] <=> 3-Oxodecanoyl-[acp] + CO2 + Acyl-carrier protein (R04960, EC 2.3.1.179). Catalysed by 3-oxoacyl-[acyl-carrier-protein] synthase II: SEB_00658.
14. 3-Oxodecanoyl-[acp] <=> (3R)-3-Hydroxydecanoyl-[acyl-carrier protein]. (3R)-3-Hydroxydecanoyl-[acyl-carrier protein] + NADP+ <=> 3-Oxodecanoyl-[acp] + NADPH (R04534, EC 1.1.1.100). Catalysed by 3-oxoacyl-[acyl-carrier protein] reductase: SEB_00247, SEB_00886, SEB_00936.
15. (3R)-3-Hydroxydecanoyl-[acyl-carrier protein] <=> trans-Dec-2-enoyl-[acp]. (3R)-3-Hydroxydecanoyl-[acyl-carrier protein] <=> trans-Dec-2-enoyl-[acp] + H2O (R04535, EC 4.2.1.59). Catalysed by 3-hydroxyacyl-[acyl-carrier-protein] dehydratase: SEB_01708.
16. trans-Dec-2-enoyl-[acp] <=> Decanoyl-[acp]. Decanoyl-[acp] + NAD+ <=> trans-Dec-2-enoyl-[acp] + NADH + H+ (R04961, EC 1.3.1.9). Catalysed by enoyl-[acyl-carrier protein] reductase I: SEB_00691. Alternatively: Decanoyl-[acp] + NADP+ <=> trans-Dec-2-enoyl-[acp] + NADPH + H+ (R04962, EC 1.3.1.10). Catalysed by enoyl-[acyl-carrier protein] reductase I: SEB_00691.
17. Decanoyl-[acp] + Malonyl-[acyl-carrier protein] <=> 3-Oxododecanoyl-[acp]. Decanoyl-[acp] + Malonyl-[acyl-carrier protein] <=> 3-Oxododecanoyl-[acp] + CO2 + Acyl-carrier protein (R04963, EC 2.3.1.179). Catalysed by 3-oxoacyl-[acyl-carrier-protein] synthase II: SEB_00658.
18. 3-Oxododecanoyl-[acp] <=> (3R)-3-Hydroxydodecanoyl-[acyl-carrier protein]. (3R)-3-Hydroxydodecanoyl-[acyl-carrier protein] + NADP+ <=> 3-Oxododecanoyl-[acp] + NADPH + H+ (R04964, EC 1.1.1.100). Catalysed by 3-oxoacyl-[acyl-carrier protein] reductase: SEB_00247, SEB_00886, SEB_00936.
19. (3R)-3-Hydroxydodecanoyl-[acyl-carrier protein] <=> trans-Dodec-2-enoyl-[acp]. (3R)-3-Hydroxydodecanoyl-[acyl-carrier protein] <=> trans-Dodec-2-enoyl-[acp] + H2O (R04965, EC 4.2.1.59). Catalysed by 3-hydroxyacyl-[acyl-carrier-protein] dehydratase: SEB_01708.
20. trans-Dodec-2-enoyl-[acp] <=> Dodecanoyl-[acyl-carrier protein]. Dodecanoyl-[acyl-carrier protein] + NAD+ <=> trans-Dodec-2-enoyl-[acp] + NADH + H+ (R04724, EC 1.3.1.9). Catalysed by enoyl-[acyl-carrier protein] reductase I: SEB_00691. Alternatively: Dodecanoyl-[acyl-carrier protein] + NADP+ <=> trans-Dodec-2-enoyl-[acp] + NADPH + H+ (R04725, EC 1.3.1.10). Catalysed by enoyl-[acyl-carrier protein] reductase I: SEB_00691.
21. Dodecanoyl-[acyl-carrier protein] + Malonyl-[acyl-carrier protein] <=> 3-Oxotetradecanoyl-[acp]. Dodecanoyl-[acyl-carrier protein] + Malonyl-[acyl-carrier protein] <=> 3-Oxotetradecanoyl-[acp] + CO2 + Acyl-carrier protein (R04726, EC 2.3.1.179). Catalysed by 3-oxoacyl-[acyl-carrier-protein] synthase II: SEB_00658.
22. 3-Oxotetradecanoyl-[acp] <=> (3R)-3-Hydroxytetradecanoyl-[acyl-carrier protein]. (3R)-3-Hydroxytetradecanoyl-[acyl-carrier protein] + NADP+ <=> 3-Oxotetradecanoyl-[acp] + NADPH + H+ (R04566, EC 1.1.1.100). Catalysed by 3-oxoacyl-[acyl-carrier protein] reductase: SEB_00247, SEB_00886, SEB_00936.
23. (3R)-3-Hydroxytetradecanoyl-[acyl-carrier protein] <=> trans-Tetradec-2-enoyl-[acp]. (3R)-3-Hydroxytetradecanoyl-[acyl-carrier protein] <=> trans-Tetradec-2-enoyl-[acp] + H2O (R04568, EC 4.2.1.59). Catalysed by 3-hydroxyacyl-[acyl-carrier-protein] dehydratase: SEB_01708.
24. trans-Tetradec-2-enoyl-[acp] <=> Tetradecanoyl-[acp]. Tetradecanoyl-[acp] + NAD+ <=> trans-Tetradec-2-enoyl-[acp] + NADH + H+ (R04966, EC 1.3.1.9). Catalysed by enoyl-[acyl-carrier protein] reductase I: SEB_00691. Alternatively: Tetradecanoyl-[acp] + NADP+ <=> trans-Tetradec-2-enoyl-[acp] + NADPH + H+ (R04967, EC 1.3.1.10). Catalysed by enoyl-[acyl-carrier protein] reductase I: SEB_00691.
25. Tetradecanoyl-[acp] + Malonyl-[acyl-carrier protein] <=> 3-Oxohexadecanoyl-[acp]. Tetradecanoyl-[acp] + Malonyl-[acyl-carrier protein] <=> 3-Oxohexadecanoyl-[acp] + CO2 + Acyl-carrier protein (R04968, EC 2.3.1.179). Catalysed by 3-oxoacyl-[acyl-carrier-protein] synthase II: SEB_00658.
26. 3-Oxohexadecanoyl-[acp] <=> (3R)-3-Hydroxypalmitoyl-[acyl-carrier protein]. (3R)-3-Hydroxypalmitoyl-[acyl-carrier protein] + NADP+ <=> 3-Oxohexadecanoyl-[acp] + NADPH + H+ (R04543, EC 1.1.1.100). Catalysed by 3-oxoacyl-[acyl-carrier protein] reductase: SEB_00247, SEB_00886, SEB_00936.
27. (3R)-3-Hydroxypalmitoyl-[acyl-carrier protein] <=> trans-Hexadec-2-enoyl-[acp]. (3R)-3-Hydroxypalmitoyl-[acyl-carrier protein] <=> trans-Hexadec-2-enoyl-[acp] + H2O (R04544, EC 4.2.1.59). Catalysed by 3-hydroxyacyl-[acyl-carrier-protein] dehydratase: SEB_01708.
28. trans-Hexadec-2-enoyl-[acp] <=> Hexadecanoyl-[acp]. Hexadecanoyl-[acp] + NAD+ <=> trans-Hexadec-2-enoyl-[acp] + NADH + H+ (R04969, EC 1.3.1.9). Catalysed by enoyl-[acyl-carrier protein] reductase I: SEB_00691. Alternatively: Hexadecanoyl-[acp] + NADP+ <=> trans-Hexadec-2-enoyl-[acp] + NADPH + H+ (R04970, EC 1.3.1.10). Catalysed by enoyl-[acyl-carrier protein] reductase I: SEB_00691.

[Citrate cycle (TCA cycle, Krebs cycle) (module M00009, complete in this genome)]
1. Acetyl-CoA + Oxaloacetate <=> Citrate. Citrate + CoA <=> Acetyl-CoA + H2O + Oxaloacetate (R00351, EC 2.3.3.1, 2.3.3.5). Catalysed by citrate synthase: SEB_01395.
2. Citrate <=> Isocitrate. Citrate <=> cis-Aconitate + H2O (R01325, EC 4.2.1.3). Catalysed by aconitate hydratase: SEB_01056. Then: Isocitrate <=> cis-Aconitate + H2O (R01900, EC 4.2.1.3). Catalysed by aconitate hydratase: SEB_01056. Alternatively: Citrate <=> Isocitrate (R01324, EC 4.2.1.3). Catalysed by aconitate hydratase: SEB_01056.
3. Isocitrate <=> 2-Oxoglutarate. Isocitrate + NADP+ <=> Oxalosuccinate + NADPH + H+ (R01899, EC 1.1.1.42). Catalysed by isocitrate dehydrogenase: SEB_01394. Then: Oxalosuccinate <=> 2-Oxoglutarate + CO2 (R00268, EC 1.1.1.42). Catalysed by isocitrate dehydrogenase: SEB_01394. Alternatively: Isocitrate + NADP+ <=> 2-Oxoglutarate + CO2 + NADPH + H+ (R00267, EC 1.1.1.42). Catalysed by isocitrate dehydrogenase: SEB_01394.
4. 2-Oxoglutarate + Enzyme N6-(lipoyl)lysine => [Dihydrolipoyllysine-residue succinyltransferase] S-succinyldihydrolipoyllysine. 2-Oxoglutarate + Thiamin diphosphate <=> 3-Carboxy-1-hydroxypropyl-ThPP + CO2 (R00621, EC 1.2.4.2). Catalysed by 2-oxoglutarate dehydrogenase E1 component: SEB_01124. Then: 3-Carboxy-1-hydroxypropyl-ThPP + Enzyme N6-(lipoyl)lysine <=> [Dihydrolipoyllysine-residue succinyltransferase] S-succinyldihydrolipoyllysine + Thiamin diphosphate (R03316, EC 1.2.4.2). Catalysed by 2-oxoglutarate dehydrogenase E1 component: SEB_01124. Alternatively: 2-Oxoglutarate + Enzyme N6-(lipoyl)lysine <=> [Dihydrolipoyllysine-residue succinyltransferase] S-succinyldihydrolipoyllysine + CO2 (R01700, EC 1.2.4.2). Catalysed by 2-oxoglutarate dehydrogenase E1 component: SEB_01124.
5. [Dihydrolipoyllysine-residue succinyltransferase] S-succinyldihydrolipoyllysine => Succinyl-CoA + Enzyme N6-(dihydrolipoyl)lysine. Succinyl-CoA + Enzyme N6-(dihydrolipoyl)lysine <=> CoA + [Dihydrolipoyllysine-residue succinyltransferase] S-succinyldihydrolipoyllysine (R02570, EC 2.3.1.61). Catalysed by 2-oxoglutarate dehydrogenase E2 component (dihydrolipoamide succinyltransferase): SEB_01123.
6. Enzyme N6-(dihydrolipoyl)lysine <=> Enzyme N6-(lipoyl)lysine. Enzyme N6-(dihydrolipoyl)lysine + NAD+ <=> Enzyme N6-(lipoyl)lysine + NADH + H+ (R07618, EC 1.8.1.4). Catalysed by dihydrolipoyl dehydrogenase: SEB_00177, SEB_00770, SEB_01219.
- Alternative to steps 4-5: 2-Oxoglutarate <=> Succinyl-CoA. 2 Reduced ferredoxin + Succinyl-CoA + CO2 + 2 H+ <=> 2 Oxidized ferredoxin + 2-Oxoglutarate + CoA (R01197, EC 1.2.7.11, 1.2.7.3). Catalysed by 2-oxoglutarate/2-oxoacid ferredoxin oxidoreductase subunit alpha: SEB_00945; 2-oxoglutarate/2-oxoacid ferredoxin oxidoreductase subunit beta: SEB_00946.
7. Succinyl-CoA <=> Succinate. ATP + Succinate + CoA <=> ADP + Orthophosphate + Succinyl-CoA (R00405, EC 6.2.1.5). Catalysed by succinyl-CoA synthetase alpha subunit: SEB_00903; succinyl-CoA synthetase beta subunit: SEB_00902.
8. Succinate <=> Fumarate. Quinone + Succinate <=> Hydroquinone + Fumarate (R02164, EC 1.3.5.1). Catalysed by succinate dehydrogenase flavoprotein subunit: SEB_00819; succinate dehydrogenase iron-sulfur subunit: SEB_00820; succinate dehydrogenase cytochrome b subunit: SEB_00818.
9. Fumarate <=> (S)-Malate. (S)-Malate <=> Fumarate + H2O (R01082, EC 4.2.1.2). Catalysed by fumarate hydratase, class II: SEB_01519.
10. (S)-Malate <=> Oxaloacetate. (S)-Malate + NAD+ <=> Oxaloacetate + NADH + H+ (R00342, EC 1.1.1.37). Catalysed by malate dehydrogenase: SEB_00380. Alternatively: (S)-Malate + Quinone <=> Oxaloacetate + Hydroquinone (R00361, EC 1.1.5.4). Catalysed by malate dehydrogenase (quinone): SEB_00105, SEB_00190, SEB_01950, SEB_02161.

[Tetrahydrofolate biosynthesis, GTP => THF (module M00126, complete in this genome)]
1. GTP <=> Formamidopyrimidine nucleoside triphosphate. GTP + H2O <=> Formamidopyrimidine nucleoside triphosphate (R00428, EC 3.5.4.16). Catalysed by GTP cyclohydrolase IB: SEB_00258.
2. Formamidopyrimidine nucleoside triphosphate <=> 2,5-Diaminopyrimidine nucleoside triphosphate. Formamidopyrimidine nucleoside triphosphate + H2O <=> 2,5-Diaminopyrimidine nucleoside triphosphate + Formate (R05046, EC 3.5.4.16). Catalysed by GTP cyclohydrolase IB: SEB_00258.
3. 2,5-Diaminopyrimidine nucleoside triphosphate <=> 2,5-Diamino-6-(5'-triphosphoryl-3',4'-trihydroxy-2'-oxopentyl)-amino-4-oxopyrimidine (R05048, EC 3.5.4.16). Catalysed by GTP cyclohydrolase IB: SEB_00258.
4. 2,5-Diamino-6-(5'-triphosphoryl-3',4'-trihydroxy-2'-oxopentyl)-amino-4-oxopyrimidine <=> 7,8-Dihydroneopterin 3'-triphosphate. 7,8-Dihydroneopterin 3'-triphosphate + H2O <=> 2,5-Diamino-6-(5'-triphosphoryl-3',4'-trihydroxy-2'-oxopentyl)-amino-4-oxopyrimidine (R04639, EC 3.5.4.16). Catalysed by GTP cyclohydrolase IB: SEB_00258.
5. 7,8-Dihydroneopterin 3'-triphosphate <=> Dihydroneopterin phosphate. Reaction R04638. No gene is listed for this step.
6. Dihydroneopterin phosphate <=> 7,8-Dihydroneopterin. Reaction R04621. No gene is listed for this step.
- Alternative to steps 5-6: 7,8-Dihydroneopterin 3'-triphosphate <=> 7,8-Dihydroneopterin. 7,8-Dihydroneopterin 3'-triphosphate + 3 H2O <=> 7,8-Dihydroneopterin + 3 Orthophosphate (R04620, EC 3.1.3.1). Catalysed by alkaline phosphatase: SEB_02199.
7. 7,8-Dihydroneopterin <=> 6-(Hydroxymethyl)-7,8-dihydropterin. 7,8-Dihydroneopterin <=> Glycolaldehyde + 6-(Hydroxymethyl)-7,8-dihydropterin (R03504, EC 4.1.2.25). Catalysed by 7,8-dihydroneopterin aldolase/epimerase/oxygenase: SEB_02263.
8. 6-(Hydroxymethyl)-7,8-dihydropterin <=> 6-Hydroxymethyl-7,8-dihydropterin diphosphate. ATP + 6-(Hydroxymethyl)-7,8-dihydropterin <=> AMP + 6-Hydroxymethyl-7,8-dihydropterin diphosphate (R03503, EC 2.7.6.3). Catalysed by 2-amino-4-hydroxy-6-hydroxymethyldihydropteridine diphosphokinase: SEB_02262.
9. From the product of step 7: 6-(Hydroxymethyl)-7,8-dihydropterin <=> Dihydropteroate. 6-(Hydroxymethyl)-7,8-dihydropterin + 4-Aminobenzoate <=> Dihydropteroate + H2O (R03066, EC 2.5.1.15). Catalysed by dihydropteroate synthase: SEB_02264.
10. From the product of step 8: 6-Hydroxymethyl-7,8-dihydropterin diphosphate <=> Dihydropteroate. 6-Hydroxymethyl-7,8-dihydropterin diphosphate + 4-Aminobenzoate <=> Diphosphate + Dihydropteroate (R03067, EC 2.5.1.15). Catalysed by dihydropteroate synthase: SEB_02264.
11. Dihydropteroate <=> Dihydrofolate. ATP + Dihydropteroate + L-Glutamate <=> ADP + Orthophosphate + Dihydrofolate (R02237, EC 6.3.2.12, 6.3.2.17). Catalysed by dihydrofolate synthase / folylpolyglutamate synthase: SEB_01361.
12. Dihydrofolate <=> Tetrahydrofolate. Tetrahydrofolate + NAD+ <=> Dihydrofolate + NADH + H+ (R00936, EC 1.5.1.3). Catalysed by dihydrofolate reductase: SEB_01144. Alternatively: Tetrahydrofolate + NADP+ <=> Dihydrofolate + NADPH + H+ (R00939, EC 1.5.1.3). Catalysed by dihydrofolate reductase: SEB_01144.

[Pentose phosphate pathway (Pentose phosphate cycle) (module M00004, complete in this genome)]
1. beta-D-Glucose 6-phosphate <=> D-Glucono-1,5-lactone 6-phosphate. beta-D-Glucose 6-phosphate + NADP+ <=> D-Glucono-1,5-lactone 6-phosphate + NADPH + H+ (R02736, EC 1.1.1.363, 1.1.1.49). Catalysed by glucose-6-phosphate 1-dehydrogenase: SEB_01209. Alternatively: beta-D-Glucose 6-phosphate + NAD+ <=> D-Glucono-1,5-lactone 6-phosphate + NADH + H+ (R10907, EC 1.1.1.363). Catalysed by glucose-6-phosphate 1-dehydrogenase: SEB_01209.
2. D-Glucono-1,5-lactone 6-phosphate <=> 6-Phospho-D-gluconate. D-Glucono-1,5-lactone 6-phosphate + H2O <=> 6-Phospho-D-gluconate (R02035, EC 3.1.1.31). Catalysed by 6-phosphogluconolactonase: SEB_01591.
3. 6-Phospho-D-gluconate <=> D-Ribulose 5-phosphate. 6-Phospho-D-gluconate + NADP+ <=> D-Ribulose 5-phosphate + CO2 + NADPH + H+ (R01528, EC 1.1.1.44). Catalysed by 6-phosphogluconate dehydrogenase: SEB_01212. Alternatively: 6-Phospho-D-gluconate + NAD+ <=> D-Ribulose 5-phosphate + CO2 + NADH + H+ (R10221, EC 1.1.1.343). Catalysed by 6-phosphogluconate dehydrogenase: SEB_01212.
4. D-Ribulose 5-phosphate <=> D-Xylulose 5-phosphate (R01529, EC 5.1.3.1). Catalysed by ribulose-phosphate 3-epimerase: SEB_00877.
5. From the product of step 3: D-Ribulose 5-phosphate <=> D-Ribose 5-phosphate. D-Ribose 5-phosphate <=> D-Ribulose 5-phosphate (R01056, EC 5.3.1.6). Catalysed by ribose 5-phosphate isomerase A: SEB_01922.
6. D-Ribose 5-phosphate + D-Xylulose 5-phosphate <=> Sedoheptulose 7-phosphate + D-Glyceraldehyde 3-phosphate. Sedoheptulose 7-phosphate + D-Glyceraldehyde 3-phosphate <=> D-Ribose 5-phosphate + D-Xylulose 5-phosphate (R01641, EC 2.2.1.1). Catalysed by transketolase: SEB_01048.
7. Sedoheptulose 7-phosphate + D-Glyceraldehyde 3-phosphate <=> D-Erythrose 4-phosphate + D-Fructose 6-phosphate (R08575, EC 2.2.1.2). Catalysed by transaldolase: SEB_01473.
8. D-Erythrose 4-phosphate + D-Xylulose 5-phosphate <=> D-Fructose 6-phosphate + D-Glyceraldehyde 3-phosphate. D-Fructose 6-phosphate + D-Glyceraldehyde 3-phosphate <=> D-Erythrose 4-phosphate + D-Xylulose 5-phosphate (R01067, EC 2.2.1.1). Catalysed by transketolase: SEB_01048.
9. D-Fructose 6-phosphate <=> alpha-D-Glucose 6-phosphate. alpha-D-Glucose 6-phosphate <=> D-Fructose 6-phosphate (R13199, EC 5.3.1.9). Catalysed by glucose-6-phosphate isomerase: SEB_00638.
10. alpha-D-Glucose 6-phosphate <=> beta-D-Glucose 6-phosphate (R02739, EC 5.3.1.9). Catalysed by glucose-6-phosphate isomerase: SEB_00638.

[Valine/isoleucine biosynthesis, pyruvate => valine / 2-oxobutanoate => isoleucine (module M00019, complete in this genome)]
1. Pyruvate <=> (S)-2-Acetolactate. (S)-2-Acetolactate + CO2 <=> 2 Pyruvate (R00226, EC 2.2.1.6). Catalysed by acetolactate synthase I/II/III large subunit: SEB_01669, SEB_02149; acetolactate synthase I/III small subunit: SEB_01670.
2. (S)-2-Acetolactate <=> 3-Hydroxy-3-methyl-2-oxobutanoic acid (R05071, EC 1.1.1.86). Catalysed by ketol-acid reductoisomerase: SEB_01671.
3. 3-Hydroxy-3-methyl-2-oxobutanoic acid => (R)-2,3-Dihydroxy-3-methylbutanoate. (R)-2,3-Dihydroxy-3-methylbutanoate + NADP+ <=> 3-Hydroxy-3-methyl-2-oxobutanoic acid + NADPH + H+ (R04440, EC 1.1.1.86). Catalysed by ketol-acid reductoisomerase: SEB_01671.
- Alternative to steps 2-3: (S)-2-Acetolactate => (R)-2,3-Dihydroxy-3-methylbutanoate. (R)-2,3-Dihydroxy-3-methylbutanoate + NADP+ <=> (S)-2-Acetolactate + NADPH + H+ (R04439, EC 1.1.1.86). Catalysed by ketol-acid reductoisomerase: SEB_01671.
4. (R)-2,3-Dihydroxy-3-methylbutanoate <=> 3-Methyl-2-oxobutanoic acid. (R)-2,3-Dihydroxy-3-methylbutanoate <=> 3-Methyl-2-oxobutanoic acid + H2O (R04441, EC 4.2.1.9). Catalysed by dihydroxy-acid dehydratase: SEB_01668.
5. 3-Methyl-2-oxobutanoic acid <=> L-Valine. L-Valine + 2-Oxoglutarate <=> 3-Methyl-2-oxobutanoic acid + L-Glutamate (R01214, EC 2.6.1.42). Catalysed by branched-chain amino acid aminotransferase: SEB_00240.
6. New starting compound: 2-Oxobutanoate <=> (S)-2-Aceto-2-hydroxybutanoate. Pyruvate + 2-Oxobutanoate <=> (S)-2-Aceto-2-hydroxybutanoate + CO2 (R08648, EC 2.2.1.6). Catalysed by acetolactate synthase I/II/III large subunit: SEB_01669, SEB_02149; acetolactate synthase I/III small subunit: SEB_01670.
7. (S)-2-Aceto-2-hydroxybutanoate <=> (R)-3-Hydroxy-3-methyl-2-oxopentanoate (R05069, EC 1.1.1.86). Catalysed by ketol-acid reductoisomerase: SEB_01671.
8. (R)-3-Hydroxy-3-methyl-2-oxopentanoate => (R)-2,3-Dihydroxy-3-methylpentanoate. (R)-2,3-Dihydroxy-3-methylpentanoate + NADP+ <=> (R)-3-Hydroxy-3-methyl-2-oxopentanoate + NADPH + H+ (R05068, EC 1.1.1.86). Catalysed by ketol-acid reductoisomerase: SEB_01671.
9. (R)-2,3-Dihydroxy-3-methylpentanoate <=> (S)-3-Methyl-2-oxopentanoic acid. (R)-2,3-Dihydroxy-3-methylpentanoate <=> (S)-3-Methyl-2-oxopentanoic acid + H2O (R05070, EC 4.2.1.9). Catalysed by dihydroxy-acid dehydratase: SEB_01668.
10. (S)-3-Methyl-2-oxopentanoic acid <=> L-Isoleucine. L-Isoleucine + 2-Oxoglutarate <=> (S)-3-Methyl-2-oxopentanoic acid + L-Glutamate (R02199, EC 2.6.1.42). Catalysed by branched-chain amino acid aminotransferase: SEB_00240.

[De novo purine biosynthesis, PRPP + glutamine => IMP (module M00048, complete in this genome)]
1. 5-Phospho-alpha-D-ribose 1-diphosphate + L-Glutamine <=> 5-Phosphoribosylamine. 5-Phosphoribosylamine + Diphosphate + L-Glutamate <=> L-Glutamine + 5-Phospho-alpha-D-ribose 1-diphosphate + H2O (R01072, EC 2.4.2.14). Catalysed by amidophosphoribosyltransferase: SEB_00744.
2. 5-Phosphoribosylamine <=> 5'-Phosphoribosylglycinamide. ATP + 5-Phosphoribosylamine + Glycine <=> ADP + Orthophosphate + 5'-Phosphoribosylglycinamide (R04144, EC 6.3.4.13). Catalysed by phosphoribosylamine---glycine ligase: SEB_00748.
3. 5'-Phosphoribosylglycinamide <=> 5'-Phosphoribosyl-N-formylglycinamide. 10-Formyltetrahydrofolate + 5'-Phosphoribosylglycinamide <=> Tetrahydrofolate + 5'-Phosphoribosyl-N-formylglycinamide (R04325, EC 2.1.2.2). Catalysed by phosphoribosylglycinamide formyltransferase 1: SEB_00746.
4. 5'-Phosphoribosyl-N-formylglycinamide <=> 2-(Formamido)-N1-(5'-phosphoribosyl)acetamidine. ATP + 5'-Phosphoribosyl-N-formylglycinamide + L-Glutamine + H2O <=> ADP + Orthophosphate + 2-(Formamido)-N1-(5'-phosphoribosyl)acetamidine + L-Glutamate (R04463, EC 6.3.5.3). Catalysed by phosphoribosylformylglycinamidine synthase subunit PurS: SEB_00741; phosphoribosylformylglycinamidine synthase subunit PurQ / glutaminase: SEB_00742; phosphoribosylformylglycinamidine synthase subunit PurL: SEB_00743.
5. 2-(Formamido)-N1-(5'-phosphoribosyl)acetamidine <=> Aminoimidazole ribotide. ATP + 2-(Formamido)-N1-(5'-phosphoribosyl)acetamidine <=> ADP + Orthophosphate + Aminoimidazole ribotide (R04208, EC 6.3.3.1). Catalysed by phosphoribosylformylglycinamidine cyclo-ligase: SEB_00745.
6. Aminoimidazole ribotide <=> 5-Carboxyamino-1-(5-phospho-D-ribosyl)imidazole. ATP + Aminoimidazole ribotide + HCO3- <=> ADP + Orthophosphate + 5-Carboxyamino-1-(5-phospho-D-ribosyl)imidazole (R07404, EC 6.3.4.18). Catalysed by 5-(carboxyamino)imidazole ribonucleotide synthase: SEB_00739.
7. 5-Carboxyamino-1-(5-phospho-D-ribosyl)imidazole <=> 1-(5-Phospho-D-ribosyl)-5-amino-4-imidazolecarboxylate (R07405, EC 5.4.99.18). Catalysed by 5-(carboxyamino)imidazole ribonucleotide mutase: SEB_00738.
8. 1-(5-Phospho-D-ribosyl)-5-amino-4-imidazolecarboxylate <=> 1-(5'-Phosphoribosyl)-5-amino-4-(N-succinocarboxamide)-imidazole. ATP + 1-(5-Phospho-D-ribosyl)-5-amino-4-imidazolecarboxylate + L-Aspartate <=> ADP + Orthophosphate + 1-(5'-Phosphoribosyl)-5-amino-4-(N-succinocarboxamide)-imidazole (R04591, EC 6.3.2.6). Catalysed by phosphoribosylaminoimidazole-succinocarboxamide synthase: SEB_00740.
9. 1-(5'-Phosphoribosyl)-5-amino-4-(N-succinocarboxamide)-imidazole <=> 1-(5'-Phosphoribosyl)-5-amino-4-imidazolecarboxamide. 1-(5'-Phosphoribosyl)-5-amino-4-(N-succinocarboxamide)-imidazole <=> Fumarate + 1-(5'-Phosphoribosyl)-5-amino-4-imidazolecarboxamide (R04559, EC 4.3.2.2). Catalysed by adenylosuccinate lyase: SEB_01579.
10. 1-(5'-Phosphoribosyl)-5-amino-4-imidazolecarboxamide <=> 1-(5'-Phosphoribosyl)-5-formamido-4-imidazolecarboxamide. 10-Formyltetrahydrofolate + 1-(5'-Phosphoribosyl)-5-amino-4-imidazolecarboxamide <=> Tetrahydrofolate + 1-(5'-Phosphoribosyl)-5-formamido-4-imidazolecarboxamide (R04560, EC 2.1.2.3). Catalysed by phosphoribosylaminoimidazolecarboxamide formyltransferase / IMP cyclohydrolase: SEB_00747.
11. 1-(5'-Phosphoribosyl)-5-formamido-4-imidazolecarboxamide <=> IMP. IMP + H2O <=> 1-(5'-Phosphoribosyl)-5-formamido-4-imidazolecarboxamide (R01127, EC 3.5.4.10). Catalysed by phosphoribosylaminoimidazolecarboxamide formyltransferase / IMP cyclohydrolase: SEB_00747.

[Glycolysis (Embden-Meyerhof pathway), glucose => pyruvate (module M00001, complete in this genome)]
1. alpha-D-Glucose <=> alpha-D-Glucose 6-phosphate. ATP + alpha-D-Glucose <=> ADP + alpha-D-Glucose 6-phosphate (R01786, EC 2.7.1.2). Catalysed by glucokinase: SEB_01253.
2. alpha-D-Glucose 6-phosphate <=> D-Fructose 6-phosphate. Reaction R13199 (SEB_00638), as in step 9 of module M00004.
3. D-Fructose 6-phosphate <=> D-Fructose 1,6-bisphosphate. ATP + D-Fructose 6-phosphate <=> ADP + D-Fructose 1,6-bisphosphate (R00756, EC 2.7.1.11). Catalysed by 6-phosphofructokinase 1: SEB_01398.
4. D-Fructose 1,6-bisphosphate <=> Glycerone phosphate + D-Glyceraldehyde 3-phosphate (R01068, EC 4.1.2.13). Catalysed by fructose-bisphosphate aldolase, class I: SEB_02159; fructose-bisphosphate aldolase, class II: SEB_01734.
5. Glycerone phosphate <=> D-Glyceraldehyde 3-phosphate. D-Glyceraldehyde 3-phosphate <=> Glycerone phosphate (R01015, EC 5.3.1.1). Catalysed by triosephosphate isomerase (TIM): SEB_00475.
6. D-Glyceraldehyde 3-phosphate <=> 3-Phospho-D-glyceroyl phosphate. D-Glyceraldehyde 3-phosphate + Orthophosphate + NAD+ <=> 3-Phospho-D-glyceroyl phosphate + NADH + H+ (R01061, EC 1.2.1.12, 1.2.1.59). Catalysed by glyceraldehyde 3-phosphate dehydrogenase (phosphorylating): SEB_00473; glyceraldehyde-3-phosphate dehydrogenase (NAD(P)+) (phosphorylating): SEB_01386. Alternatively: D-Glyceraldehyde 3-phosphate + Orthophosphate + NADP+ <=> 3-Phospho-D-glyceroyl phosphate + NADPH + H+ (R01063, EC 1.2.1.59). Catalysed by glyceraldehyde-3-phosphate dehydrogenase (NAD(P)+) (phosphorylating): SEB_01386.
7. 3-Phospho-D-glyceroyl phosphate <=> 3-Phospho-D-glycerate. ATP + 3-Phospho-D-glycerate <=> ADP + 3-Phospho-D-glyceroyl phosphate (R01512, EC 2.7.2.3). Catalysed by phosphoglycerate kinase: SEB_00474.
8. 3-Phospho-D-glycerate <=> 2-Phospho-D-glycerate. 2-Phospho-D-glycerate <=> 3-Phospho-D-glycerate (R01518, EC 5.4.2.11, 5.4.2.12). Catalysed by 2,3-bisphosphoglycerate-dependent phosphoglycerate mutase: SEB_02002, SEB_02360; 2,3-bisphosphoglycerate-independent phosphoglycerate mutase: SEB_00476.
9. 2-Phospho-D-glycerate <=> Phosphoenolpyruvate. 2-Phospho-D-glycerate <=> Phosphoenolpyruvate + H2O (R00658, EC 4.2.1.11). Catalysed by enolase 1/2/3: SEB_00477.
10. Phosphoenolpyruvate <=> Pyruvate. ATP + Pyruvate <=> ADP + Phosphoenolpyruvate (R00200, EC 2.7.1.40). Catalysed by pyruvate kinase: SEB_01397.

[Methionine biosynthesis, aspartate => homoserine => methionine (module M00017, complete in this genome)]
1. L-Aspartate <=> 4-Phospho-L-aspartate. ATP + L-Aspartate <=> ADP + 4-Phospho-L-aspartate (R00480, EC 2.7.2.4). Catalysed by aspartate kinase: SEB_01033, SEB_01099.
2. 4-Phospho-L-aspartate <=> L-Aspartate 4-semialdehyde. L-Aspartate 4-semialdehyde + Orthophosphate + NADP+ <=> 4-Phospho-L-aspartate + NADPH + H+ (R02291, EC 1.2.1.11). Catalysed by aspartate-semialdehyde dehydrogenase: SEB_01100.
3. L-Aspartate 4-semialdehyde <=> L-Homoserine. L-Homoserine + NAD+ <=> L-Aspartate 4-semialdehyde + NADH + H+ (R01773, EC 1.1.1.3). Catalysed by homoserine dehydrogenase: SEB_01034. Alternatively: L-Homoserine + NADP+ <=> L-Aspartate 4-semialdehyde + NADPH + H+ (R01775, EC 1.1.1.3). Catalysed by homoserine dehydrogenase: SEB_01034.
4. L-Homoserine <=> O-Succinyl-L-homoserine. Succinyl-CoA + L-Homoserine <=> CoA + O-Succinyl-L-homoserine (R01777, EC 2.3.1.46). Catalysed by homoserine O-acetyltransferase/O-succinyltransferase: SEB_00012.
5. O-Succinyl-L-homoserine <=> L-Cystathionine. O-Succinyl-L-homoserine + L-Cysteine <=> L-Cystathionine + Succinate (R03260, EC 2.5.1.48). Catalysed by cystathionine gamma-synthase: SEB_02374.
6. From the product of step 3: L-Homoserine <=> O-Phospho-L-homoserine. ATP + L-Homoserine <=> ADP + O-Phospho-L-homoserine (R01771, EC 2.7.1.39). Catalysed by homoserine kinase: SEB_01036.
7. O-Phospho-L-homoserine <=> L-Cystathionine. Reaction R13363. No gene is listed for this step.
8. L-Cystathionine <=> L-Homocysteine. L-Cystathionine + H2O <=> L-Homocysteine + Ammonia + Pyruvate (R01286, EC 4.4.1.13). Catalysed by cysteine-S-conjugate beta-lyase: SEB_02375.
9. L-Homocysteine <=> L-Methionine. 5-Methyltetrahydrofolate + L-Homocysteine <=> Tetrahydrofolate + L-Methionine (R00946, EC 2.1.1.13). Catalysed by methionine synthase / methylenetetrahydrofolate reductase (NADH): SEB_02376. Alternatively: 5-Methyltetrahydropteroyltri-L-glutamate + L-Homocysteine <=> Tetrahydropteroyltri-L-glutamate + L-Methionine (R04405, EC 2.1.1.14). Catalysed by 5-methyltetrahydropteroyltriglutamate--homocysteine methyltransferase: SEB_02377.

[Riboflavin biosynthesis, plants and bacteria, GTP => riboflavin/FMN/FAD (module M00125, complete in this genome)]
1. GTP <=> 2,5-Diamino-6-(5-phospho-D-ribosylamino)pyrimidin-4(3H)-one. GTP + 4 H2O <=> Formate + 2,5-Diamino-6-(5-phospho-D-ribosylamino)pyrimidin-4(3H)-one + 2 Orthophosphate (R00425, EC 3.5.4.25). Catalysed by 3,4-dihydroxy 2-butanone 4-phosphate synthase / GTP cyclohydrolase II: SEB_01464.
2. 2,5-Diamino-6-(5-phospho-D-ribosylamino)pyrimidin-4(3H)-one <=> 5-Amino-6-(5'-phosphoribosylamino)uracil. 2,5-Diamino-6-(5-phospho-D-ribosylamino)pyrimidin-4(3H)-one + H2O <=> 5-Amino-6-(5'-phosphoribosylamino)uracil + Ammonia (R03459, EC 3.5.4.26). Catalysed by diaminohydroxyphosphoribosylaminopyrimidine deaminase / 5-amino-6-(5-phosphoribosylamino)uracil reductase: SEB_01466.
3. 5-Amino-6-(5'-phosphoribosylamino)uracil <=> 5-Amino-6-(5'-phospho-D-ribitylamino)uracil. 5-Amino-6-(5'-phospho-D-ribitylamino)uracil + NADP+ <=> 5-Amino-6-(5'-phosphoribosylamino)uracil + NADPH + H+ (R03458, EC 1.1.1.193). Catalysed by diaminohydroxyphosphoribosylaminopyrimidine deaminase / 5-amino-6-(5-phosphoribosylamino)uracil reductase: SEB_01466.
